AGORA2 Escherichia coli 5 2239: Nitrogen metabolism
Organism: Escherichia coli 5 2239
7 reactions and 6 genes.

- Cyanate + H2O → Carbamate in the cytosol. carbamate hydro-lyase (EC 4.2.1.104), encoded by BD27_RS03605 or WP_000616247.1.
- Carbamate + 2 H+ ⇌ CO2 + Ammonium in the cytosol. carbamate hydro-lyase (EC 4.2.1.104), encoded by WP_000616247.1 or BD27_RS03605.
- Cyanate + H+ + Bicarbonate ⇌ Carbamate + CO2 in the cytosol. Cyanate C-N-lyase, encoded by BD27_RS03605 or WP_000616247.1.
- H2O + NAD+ + Ammonium ⇌ 2 H+ + Hydroxylamine + NADH in the cytosol. NADH:hydroxylamine oxidoreductase, encoded by WP_000458817.1 or BD27_RS06680.
- NADH + 2 Nitric oxide + 2 O2 → H+ + NAD+ + 2 Nitrate in the cytosol. nitric oxide dioxygenase (EC 1.14.12.17), encoded by 1005452.3.3447_88.peg.
- NADPH + 2 Nitric oxide + 2 O2 → H+ + NADP+ + 2 Nitrate in the cytosol. nitric oxide dioxygenase (EC 1.14.12.17), encoded by 1005452.3.3447_88.peg.
- H2O + 2 H+ + (-)-Ureidoglycolate → CO2 + glyoxylate + 2 Ammonium in the cytosol. Ureidoglycolate hydrolase (EC 3.5.3.19), encoded by BD27_RS04510.